AGORA 1.03 Geobacillus stearothermophilus ATCC 7953: genome-scale metabolic model of Geobacillus stearothermophilus ATCC 7953
AGORA reconstructs the metabolism of human gut microbes semi-automatically (Magnusdottir et al. 2017, PMID 27893703).

The model has 1414 reactions, 1212 metabolites and 798 genes. Metabolites by compartment: cytosol 1070, extracellular space 142.

Subsystems (reactions, genes):
- Transport, extracellular: 161, 120
- Exchange/demand reaction: 153, 112
- Fatty acid synthesis: 150, 17
- Glycerophospholipid metabolism: 139, 21
- Cell wall biosynthesis: 64, 25
- Nucleotide interconversion: 52, 34
- Valine, leucine, and isoleucine metabolism: 38, 20
- Arginine and proline metabolism: 34, 29
- Glycolysis/gluconeogenesis: 33, 41
- Vitamin B12 metabolism: 33, 22
- Methionine and cysteine metabolism: 29, 26
- Folate metabolism: 25, 17
- Starch and sucrose metabolism: 24, 13
- Pyrimidine synthesis: 23, 15
- Citric acid cycle: 22, 19
- Pentose phosphate pathway: 20, 16
- Peptide metabolism: 18, 4
- Ubiquinone and other terpenoid-quinone biosynthesis: 18, 7
- Glycine, serine, alanine, and threonine metabolism: 18, 28
- Pyruvate metabolism: 17, 23
- NAD metabolism: 17, 15
- Histidine metabolism: 15, 18
- Terpenoid backbone biosynthesis: 14, 9
- Glyoxylate and dicarboxylate metabolism: 14, 10
- Aminosugar metabolism: 12, 15
- Reactions with no subsystem: 12, 22
- CoA synthesis: 11, 11
- Propanoate metabolism: 11, 17
- Purine synthesis: 11, 13
- Vitamin B2 metabolism: 11, 9
- Phenylalanine metabolism: 11, 11
- Thiamine metabolism: 10, 16
- Alanine and aspartate metabolism: 10, 10
- Heme synthesis: 10, 11
- Fructose and mannose metabolism: 10, 8
- Vitamin B6 metabolism: 9, 10
- Glutamate metabolism: 9, 17
- Pyrimidine catabolism: 9, 6
- Purine catabolism: 8, 9
- Tryptophan metabolism: 8, 8
- Fatty acid oxidation: 8, 4
- Urea cycle: 8, 9
- Lysine metabolism: 7, 7
- Galactose metabolism: 6, 7
- Plant polysaccharide degradation: 6, 3
- Tyrosine metabolism: 5, 11
- Glutathione metabolism: 5, 6
- Butanoate metabolism: 5, 7
- Nitrogen metabolism: 5, 14
- beta-Alanine metabolism: 4, 6
- Nucleotide salvage pathway: 4, 4
- Biotin metabolism: 4, 6
- Pentose and glucuronate interconversions: 4, 5
- Oxidative phosphorylation: 4, 8
- Cholesterol metabolism: 4, 4
- Inositol phosphate metabolism: 4, 2
- Unassigned: 4, 4
- Aminobenzoate degradation: 3, 4
- Lipopolysaccharide biosynthesis: 3, 3
- Sulfur metabolism: 3, 8
- ROS detoxification: 3, 8
- Nucleotide sugar metabolism: 2, 2
- tRNA Charging: 2, 2
- Tetrahydrobiopterin metabolism: 2, 3
- Squalene and cholesterol synthesis: 2, 2
- Benzoate degradation: 1, 1
- Ascorbate and aldarate metabolism: 1, 1
- Taurine and hypotaurine metabolism: 1, 2
- O-Glycan degradation: 1, 1
- Naphthalene degradation: 1, 1
- Miscellaneous: 1, 1
- Others: 1, 1
- Vitamin A metabolism: 1, 6
- Lipoate metabolism: 1, 1
- Carbon fixation in photosynthetic organisms: 1, 2
- Biosynthesis of siderophore group nonribosomal peptides: 1, 1
- Selenoamino acid metabolism: 1, 1
- Methane metabolism: 1, 1
- Bile acid synthesis: 1, 6

Biomass reaction biomass212: 0.0079397 10-Formyltetrahydrofolate + 0.0079397 2-Demethylmenaquinone 8 + 0.0079397 5-Methyltetrahydrofolate + 0.0079397 acyl carrier protein + 0.0018061 Peptidoglycan polymer (n subunits) + 0.0079397 Adenosylcobalamin + 0.0018061 Anteisoheptadecanoyllipoteichoic acid (n=24), linked, unsubstituted + 0.0018061 Anteisoheptadecanoyllipoteichoic acid (n=24), linked, N-acetyl-D-glucosamine + 0.0018061 Anteisoheptadecanoyllipoteichoic acid (n=24), linked, D-alanine substituted + 0.0018061 Anteisoheptadecanoyllipoteichoic acid (n=24), linked, glucose substituted + 0.26756 L-alanine + 0.0079397 S-Adenosyl-L-methionine + 0.1934 L-argininium(1+) + 0.14833 L-asparagine + 0.14833 L-aspartate(1-) + 41.2914 ATP + 0.0079397 calcium(2+) + 0.0079397 Chloride + 0.0085871 cardiolipin (tetraoctadecanoyl, n-C18:0) + 0.0085871 cardiolipin (14-methyl-hexadecanoyl, anteiso-C17) + 0.0085871 cardiolipin (15-methyl-hexadecanoyl, iso-C17) + 0.0079397 Coenzyme A + 0.0079397 Co2+ + 0.026124 CTP + 0.0079397 Cu2+ + 0.056954 L-cysteine + 0.012795 dATP + 0.014078 dCTP + 0.014078 dGTP + DNA replication + 0.012795 dTTP + 0.0079397 Flavin adenine dinucleotide oxidized + 0.0079397 Fe2+ + 0.0079397 Fe3+ + 0.26101 L-glutamine + 0.26101 L-glutamate(1-) + 0.40933 Glycine + 0.0018061 glycerol teichoic acid (n=45), linked, unsubstituted + 0.0018061 glycerol teichoic acid (n=45), linked, D-ala substituted + 0.0018061 glycerol teichoic acid (n=45), linked, glucose substituted + 0.0079397 Reduced glutathione + 0.042403 GTP + 41.257 proton + 0.081948 L-histidine + 0.0018061 Isoheptadecanoyllipoteichoic acid (n=24), linked, unsubstituted + 0.0018061 Isoheptadecanoyllipoteichoic acid (n=24), linked, N-acetyl-D-glucosamine + 0.0018061 Isoheptadecanoyllipoteichoic acid (n=24), linked, D-alanine substituted + 0.0018061 Isoheptadecanoyllipoteichoic acid (n=24), linked, glucose substituted + 0.27043 L-isoleucine + 0.0079397 potassium + 0.34746 L-leucine + 0.3237 L-lysinium(1+) + 0.1135 L-methionine + 0.0079397 magnesium + 0.0079397 Mn2+ + 0.0079397 Menaquinone 8 + 0.0079397 Nicotinamide adenine dinucleotide + 0.0079397 Nicotinamide adenine dinucleotide phosphate + 0.0085871 phosphatidylethanolamine (dioctadecanoyl, n-C18:0) + 0.0085871 Phosphatidylethanolamine (14-methyl-hexadecanoyl, anteiso-C17) + 0.0085871 Phosphatidylethanolamine (15-methyl-hexadecanoyl, iso-C17) + 0.0085871 Phosphatidylglycerol (dioctadecanoyl, n-C18:0) + 0.0085871 Phosphatidylglycerol (14-methyl-hexadecanoyl, anteiso-C17) + 0.0085871 Phosphatidylglycerol (15-methyl-hexadecanoyl, iso-C17) + 0.17619 L-phenylalanine + 0.0079397 Protoheme + 0.16103 L-proline + Protein biosynthesis + 0.0079397 Putrescine + 0.0079397 Pyridoxal 5-phosphate + 0.0079397 Ubiquinone-8 + 0.0079397 Riboflavin + RNA transcription + 0.21675 L-serine + 0.0079397 Siroheme + 0.0079397 sulfate + 0.0079397 Spermidine + 0.0018061 Stearoyllipoteichoic acid (n=24), linked, unsubstituted + 0.0018061 Stearoyllipoteichoic acid (n=24), linked, N-acetyl-D-glucosamine + 0.0018061 Stearoyllipoteichoic acid (n=24), linked, D-alanine substituted + 0.0018061 Stearoyllipoteichoic acid (n=24), linked, glucose substituted + 0.0018061 minor teichoic acid (acetylgalactosamine glucose phosphate, n=30) + 0.0079397 5,6,7,8-Tetrahydrofolate + 0.0079397 Thiamine diphosphate + 0.18684 L-threonine + 0.054496 L-tryptophan + 0.11104 L-tyrosine + 0.0018061 Undecaprenyl diphosphate + 0.028225 UTP + 0.30772 L-valine + 0.0079397 Zinc => 0.0072242 Peptidoglycan polymer (n-1 subunits) + 41.257 ADP + 0.0079397 apoprotein + Produced biomass + 0.0079397 Cobinamide + 0.0079397 5,6-Dimethylbenzimidazole + 45.354 Water + 41.2491 hydrogenphosphate + 0.18489 Diphosphate